A KEGG organism pathway
Organism: Salmonella enterica subsp. enterica serovar Paratyphi B (Prokaryotes > Bacteria > Enterobacteria > Salmonella)
Genes are placed on KEGG's reference pathway by orthology. The organism may not use every step.

Reactions
- Cyclohexane-1-carboxylate => trans-4-Hydroxycyclohexanecarboxylate. Cyclohexane-1-carboxylate + 2 Reduced ferredoxin + Oxygen + 2 H+ <=> trans-4-Hydroxycyclohexanecarboxylate + 2 Oxidized ferredoxin + H2O (R13327, EC 1.14.15.40). Catalysed by ferredoxin, 2Fe-2S: SPAB_00395.
- 3-Oxoadipyl-CoA => Succinyl-CoA + Acetyl-CoA. Succinyl-CoA + Acetyl-CoA <=> CoA + 3-Oxoadipyl-CoA (R00829, EC 2.3.1.16). Catalysed by acetyl-CoA acyltransferase: SPAB_00578, SPAB_04938.
- 3-Hydroxypimeloyl-CoA => 3-Oxopimeloyl-CoA. 3-Hydroxypimeloyl-CoA + NAD+ <=> 3-Oxopimeloyl-CoA + NADH + H+ (R05305, EC 1.1.1.35). Catalysed by 3-hydroxyacyl-CoA dehydrogenase / enoyl-CoA hydratase / 3-hydroxybutyryl-CoA epimerase: SPAB_00579; 3-hydroxyacyl-CoA dehydrogenase / enoyl-CoA hydratase / 3-hydroxybutyryl-CoA epimerase / enoyl-CoA isomerase: SPAB_04939.
- 3-Oxopimeloyl-CoA => Glutaryl-CoA. 3-Oxopimeloyl-CoA + CoA <=> Glutaryl-CoA + Acetyl-CoA (R05586, EC 2.3.1.16). Catalysed by acetyl-CoA acyltransferase: SPAB_00578, SPAB_04938.
- Crotonoyl-CoA => (S)-3-Hydroxybutanoyl-CoA. (S)-3-Hydroxybutanoyl-CoA <=> Crotonoyl-CoA + H2O (R03026, EC 4.2.1.17). Catalysed by 3-hydroxyacyl-CoA dehydrogenase / enoyl-CoA hydratase / 3-hydroxybutyryl-CoA epimerase: SPAB_00579; 3-hydroxyacyl-CoA dehydrogenase / enoyl-CoA hydratase / 3-hydroxybutyryl-CoA epimerase / enoyl-CoA isomerase: SPAB_04939.
- Acetoacetyl-CoA => Acetyl-CoA. 2 Acetyl-CoA <=> CoA + Acetoacetyl-CoA (R00238, EC 2.3.1.16, 2.3.1.9). Catalysed by acetyl-CoA C-acetyltransferase: SPAB_03759; acetyl-CoA acyltransferase: SPAB_00578, SPAB_04938.
- Glutaconyl-1-CoA => Crotonoyl-CoA. Glutaconyl-1-CoA <=> Crotonoyl-CoA + CO2 (R03028, EC 1.3.8.6, 7.2.4.5). Catalysed by carboxybiotin decarboxylase: SPAB_00065, SPAB_04177.
- 3-Hydroxybenzoate => 2,5-Dihydroxybenzoate. 3-Hydroxybenzoate + Oxygen + NADH + H+ <=> 2,5-Dihydroxybenzoate + NAD+ + H2O (R02589, EC 1.14.13.24). Catalysed by 3-hydroxybenzoate 6-monooxygenase: SPAB_00841.

Name of this pathway: Benzoate degradation - Salmonella enterica subsp. enterica serovar Paratyphi B
KEGG pathway spq00362
Class: Metabolism > Xenobiotics biodegradation and metabolism
